Generic genome-scale metabolic model of Homo sapiens (saracardoso/Metabolic_Models): Linoleate metabolism
Organism: Homo sapiens
29 reactions and 61 genes.

- linoleate + O2 -> 11-HpODE in the cytosol. HMR_2439 (EC 1.13.11.45), no gene assigned. PMID 11686005. KEGG R05718; MetaNetX MNXR103889.
- linoleate + O2 -> 13(S)-HPODE in the cytosol. Linoleate 13S-Lipoxygenase (EC 1.13.11.12, 1.13.11.33), encoded by ALOX15 or ALOX15B. KEGG R03626; MetaNetX MNXR101097.
- 13(S)-HPODE + H+ + NADPH -> 13(S)-HODE + H2O + NADP+ in the cytosol. HMR_2441 (EC 1.11.1.9), encoded by GPX7 or PRDX6 or GPX8 or GPX4 or GPX2 or GPX6 or GPX3 or GPX5 or GPX1.
- 13(S)-HPODE + H2O <-> 4-hydroperoxy-2-nonenal + nonanoic acid in the cytosol. HMR_2442, no gene assigned. PMID 11408659, 11686005. MetaNetX MNXR103890.
- 4-hydroperoxy-2-nonenal <-> 4-oxo-2-nonenal + H2O in the cytosol. HMR_2453, no gene assigned. PMID 11408659, 11686005. MetaNetX MNXR103656.
- 1-hydroperoxy-8-carboxyoctyl-3,4-epoxynon-(2E)-enyl-ether <-> 4-oxo-2-nonenal + azelaic acid + 3 H+ in the cytosol. HMR_2451, no gene assigned. PMID 11686005, 11408659. MetaNetX MNXR103893.
- 1-hydroperoxy-8-carboxyoctyl-3,4-epoxynon-(2E)-enyl-ether <-> 3,4-epoxynonanal + azelaic acid + H+ in the cytosol. HMR_2452, no gene assigned. PMID 11686005, 11408659. MetaNetX MNXR103892.
- 3,4-epoxynonanal <-> 4-hydroxy-2-nonenal in the cytosol. HMR_2454, no gene assigned. PMID 11686005, 11408659. MetaNetX MNXR103891.
- 13(S)-HPODE + ferricytochrome C + H+ <-> 13-oxy-radical-octadecadienoate + ferrocytochrome C + H2O in the cytosol. HMR_2443, no gene assigned.
- 12,13-epoxylinoleic acid-radical <-> 13-oxy-radical-octadecadienoate in the cytosol. HMR_2445, no gene assigned. PMID 11742529.
- 12,13-epoxy-9-alkoxy-(10E)-octadecenoate + ferricytochrome C + H2O <-> 12,13-epoxy-9-hydroperoxy-(10E)-octadecenoate + ferrocytochrome C + H+ in the cytosol. HMR_2447, no gene assigned.
- 12,13-epoxy-9-hydroperoxy-(10E)-octadecenoate + monodehydroascorbate <-> 12,13-epoxylinoleic acid-radical + ascorbate + O2 in the cytosol. HMR_2446, no gene assigned. PMID 11742529.
- H+ + linoleate + NADPH + O2 -> 9(10)-EpOME + H2O + NADP+ in the cytosol. HMR_2455 (EC 1.14.14.1), encoded by CYP3A43 or CYP2D6 or CYP3A5 or CYP2C18 or CYP2E1 or CYP2J2 or CYP19A1 or CYP1B1 or CYP2C9 or CYP2C8 or CYP1A1 or CYP1A2 or CYP4B1 or CYP2U1 or CYP3A4 or CYP3A7 or CYP2C19 or CYP2S1 or CYP4F11 or CYP4Z1 or CYP4F12 or CYP4X1 or CYP4F8 or CYP2B6 or CYP2F1 or CYP2A13 or CYP2A7 or CYP2A6. KEGG R07055; MetaNetX MNXR110765.
- 9(10)-EpOME + H2O <-> 9,10-hydroxyoctadec-12(Z)-enoate in the cytosol. HMR_2459 (EC 3.3.2.9, 3.3.2.10), encoded by EPHX2 or EPHX1. PMID 10933884. KEGG R07122; MetaNetX MNXR103854.
- 10-hydroxy-octadec-(12Z)-enoate-9-beta-D-glucuronide + H+ + UDP <-> 9,10-hydroxyoctadec-12(Z)-enoate + UDP-glucuronate in the cytosol. HMR_2463 (EC 2.4.1.17), encoded by UGT2B10 or UGT2A3 or UGT2B28 or UGT3A1 or UGT2B4 or UGT1A6 or UGT3A2 or UGT2B7 or UGT2A1 or UGT2B15 or UGT2B17 or UGT2B11 or UGT1A5 or UGT1A9 or UGT1A1 or UGT1A8 or UGT1A10 or UGT1A3 or UGT1A7 or UGT1A4. PMID 10933884.
- 12,13-hydroxyoctadec-9(z)-enoate + UDP-glucuronate <-> 12-hydroxy-13-O-D-glucuronoside-octadec-(9Z)-enoate + H+ + UDP in the cytosol. HMR_2467 (EC 2.4.1.17), encoded by UGT2B10 or UGT2A3 or UGT2B28 or UGT3A1 or UGT2B4 or UGT1A6 or UGT3A2 or UGT2B7 or UGT2A1 or UGT2B15 or UGT2B17 or UGT2B11 or UGT1A5 or UGT1A9 or UGT1A1 or UGT1A8 or UGT1A10 or UGT1A3 or UGT1A7 or UGT1A4. PMID 10933884.
- 12,13-hydroxyoctadec-9(z)-enoate + UDP-glucuronate <-> 12-O-D-glucuronoside-13-hydroxyoctadec-(9Z)-enoate + H+ + UDP in the cytosol. HMR_2469 (EC 2.4.1.17), encoded by UGT2B10 or UGT2A3 or UGT2B28 or UGT3A1 or UGT2B4 or UGT1A6 or UGT3A2 or UGT2B7 or UGT2A1 or UGT2B15 or UGT2B17 or UGT2B11 or UGT1A5 or UGT1A9 or UGT1A1 or UGT1A8 or UGT1A10 or UGT1A3 or UGT1A7 or UGT1A4. PMID 10933884.
- H+ + linoleate + NADPH + O2 -> 9(10)-EpOME + H2O + NADP+ in the endoplasmic reticulum. HMR_2456 (EC 1.14.14.1), encoded by CYP3A43 or CYP2D6 or CYP3A5 or CYP2C18 or CYP2E1 or CYP2J2 or CYP19A1 or CYP1B1 or CYP2C9 or CYP2C8 or CYP1A1 or CYP1A2 or CYP4B1 or CYP2U1 or CYP3A4 or CYP3A7 or CYP2C19 or CYP2S1 or CYP4F11 or CYP4Z1 or CYP4F12 or CYP4X1 or CYP4F8 or CYP2B6 or CYP2F1 or CYP2A13 or CYP2A7 or CYP2A6. KEGG R07055; MetaNetX MNXR110765.
- 9(10)-EpOME + H2O <-> 9,10-hydroxyoctadec-12(Z)-enoate in the endoplasmic reticulum. HMR_2460 (EC 3.3.2.9, 3.3.2.10), encoded by EPHX2 or EPHX1. PMID 10933884. KEGG R07122; MetaNetX MNXR103854.
- 9,10-hydroxyoctadec-12(Z)-enoate + UDP-glucuronate -> 10-hydroxy-octadec-(12Z)-enoate-9-beta-D-glucuronide + H+ + UDP in the endoplasmic reticulum. HMR_2464 (EC 2.4.1.17), encoded by UGT2B10 or UGT2A3 or UGT2B28 or UGT3A1 or UGT2B4 or UGT1A6 or UGT3A2 or UGT2B7 or UGT2A1 or UGT2B15 or UGT2B17 or UGT2B11 or UGT1A5 or UGT1A9 or UGT1A1 or UGT1A8 or UGT1A10 or UGT1A3 or UGT1A7 or UGT1A4. PMID 10933884. MetaNetX MNXR103859.
- H+ + linoleate + NADPH + O2 -> 12(13)-EpOME + H2O + NADP+ in the cytosol. Unspecific Monooxygenase (EC 1.14.14.1), encoded by CYP3A43 or CYP2D6 or CYP3A5 or CYP2C18 or CYP2E1 or CYP2J2 or CYP19A1 or CYP1B1 or CYP2C9 or CYP2C8 or CYP1A1 or CYP1A2 or CYP4B1 or CYP2U1 or CYP3A4 or CYP3A7 or CYP2C19 or CYP2S1 or CYP4F11 or CYP4Z1 or CYP4F12 or CYP4X1 or CYP4F8 or CYP2B6 or CYP2F1 or CYP2A13 or CYP2A7 or CYP2A6. KEGG R07056; MetaNetX MNXR110766.
- 12(13)-EpOME + H2O <-> 12,13-hydroxyoctadec-9(z)-enoate in the cytosol. HMR_2465 (EC 3.3.2.9, 3.3.2.10), encoded by EPHX2 or EPHX1. PMID 10933884. MetaNetX MNXR103853.
- H+ + linoleate + NADPH + O2 -> 12(13)-EpOME + H2O + NADP+ in the endoplasmic reticulum. HMR_2458 (EC 1.14.14.1), encoded by CYP3A43 or CYP2D6 or CYP3A5 or CYP2C18 or CYP2E1 or CYP2J2 or CYP19A1 or CYP1B1 or CYP2C9 or CYP2C8 or CYP1A1 or CYP1A2 or CYP4B1 or CYP2U1 or CYP3A4 or CYP3A7 or CYP2C19 or CYP2S1 or CYP4F11 or CYP4Z1 or CYP4F12 or CYP4X1 or CYP4F8 or CYP2B6 or CYP2F1 or CYP2A13 or CYP2A7 or CYP2A6. KEGG R07056; MetaNetX MNXR110766.
- 12(13)-EpOME + H2O <-> 12,13-hydroxyoctadec-9(z)-enoate in the endoplasmic reticulum. HMR_2466 (EC 3.3.2.9, 3.3.2.10), encoded by EPHX2 or EPHX1. PMID 10933884. MetaNetX MNXR103853.
- 12,13-hydroxyoctadec-9(z)-enoate + UDP-glucuronate -> 12-hydroxy-13-O-D-glucuronoside-octadec-(9Z)-enoate + H+ + UDP in the endoplasmic reticulum. HMR_2468 (EC 2.4.1.17), encoded by UGT2B10 or UGT2A3 or UGT2B28 or UGT3A1 or UGT2B4 or UGT1A6 or UGT3A2 or UGT2B7 or UGT2A1 or UGT2B15 or UGT2B17 or UGT2B11 or UGT1A5 or UGT1A9 or UGT1A1 or UGT1A8 or UGT1A10 or UGT1A3 or UGT1A7 or UGT1A4. PMID 10933884. MetaNetX MNXR103855.
- 12,13-hydroxyoctadec-9(z)-enoate + UDP-glucuronate -> 12-O-D-glucuronoside-13-hydroxyoctadec-(9Z)-enoate + H+ + UDP in the endoplasmic reticulum. HMR_2470 (EC 2.4.1.17), encoded by UGT2B10 or UGT2A3 or UGT2B28 or UGT3A1 or UGT2B4 or UGT1A6 or UGT3A2 or UGT2B7 or UGT2A1 or UGT2B15 or UGT2B17 or UGT2B11 or UGT1A5 or UGT1A9 or UGT1A1 or UGT1A8 or UGT1A10 or UGT1A3 or UGT1A7 or UGT1A4. PMID 10933884. MetaNetX MNXR103858.
- 12,13-epoxy-9-alkoxy-(10E)-octadecenoate + H2O -> 9,10-12,13-diepoxy-octadecanoate + hydroxide in the cytosol. HMR_2449, no gene assigned. PMID 11686005, 11408659.
- 9,10-12,13-diepoxy-octadecanoate + O2 -> 1-hydroperoxy-8-carboxyoctyl-3,4-epoxynon-(2E)-enyl-ether in the cytosol. HMR_2450, no gene assigned. PMID 11686005, 11408659.
- 9,10-12,13-diepoxy-octadecanoate -> 12,13-epoxy-9-alkoxy-(10E)-octadecenoate + H+ in the cytosol. RE3410C (EC 4.2.1.17), no gene assigned. PMID 11408659, 11686005.